# Nicotinate and nicotinamide metabolism - Escherichia coli O55:H7 CB9615 (EPEC)
KEGG pathway eok00760
Organism: Escherichia coli O55:H7 CB9615 (EPEC) (Prokaryotes > Bacteria > Enterobacteria > Escherichia)
The steps and any description are KEGG's general ones. This genome's genes are matched to them by orthology.
Class: Metabolism > Metabolism of cofactors and vitamins

NAD biosynthesis, aspartate => quinolinate => NAD (module M00115, complete in this genome)
1) L-Aspartate => Iminoaspartate. L-Aspartate + Oxygen <=> Iminoaspartate + Hydrogen peroxide (R00481, EC 1.4.3.16). Catalysed by L-aspartate oxidase: nadB (G2583_3156).
2) Iminoaspartate => Quinolinate. Quinolinate + 2 H2O + Orthophosphate <=> Iminoaspartate + Glycerone phosphate (R04292, EC 2.5.1.72). Catalysed by quinolinate synthase: nadA (G2583_0916).
3) Quinolinate => Nicotinate D-ribonucleotide. Nicotinate D-ribonucleotide + Diphosphate + CO2 <=> Quinolinate + 5-Phospho-alpha-D-ribose 1-diphosphate (R03348, EC 2.4.2.19). Catalysed by nicotinate-nucleotide pyrophosphorylase (carboxylating): nadC (G2583_0113).
4) Nicotinate D-ribonucleotide <=> Deamino-NAD+. ATP + Nicotinate D-ribonucleotide <=> Diphosphate + Deamino-NAD+ (R03005, EC 2.7.7.1, 2.7.7.18). Catalysed by nicotinate-nucleotide adenylyltransferase: nadD (G2583_0802); HTH-type transcriptional regulator, transcriptional repressor of NAD biosynthesis genes: nadR (G2583_5249).
5) Deamino-NAD+ => NAD+. ATP + Deamino-NAD+ + Ammonia <=> AMP + Diphosphate + NAD+ (R00189, EC 6.3.1.5). Catalysed by NAD+ synthase: nadE (G2583_2186).

Further reactions
  Succinate semialdehyde => Succinate. Succinate semialdehyde + NAD+ + H2O <=> Succinate + NADH + H+ (R00713, EC 1.2.1.16, 1.2.1.24). Catalysed by succinate-semialdehyde dehydrogenase / glutarate-semialdehyde dehydrogenase: gabD (G2583_3307); succinate-semialdehyde dehydrogenase: yneI (G2583_1890).
  Succinate semialdehyde => Succinate. Succinate semialdehyde + NADP+ + H2O <=> Succinate + NADPH + H+ (R00714, EC 1.2.1.16, 1.2.1.79). Catalysed by succinate-semialdehyde dehydrogenase / glutarate-semialdehyde dehydrogenase: gabD; succinate-semialdehyde dehydrogenase: yneI.
  Nicotinate D-ribonucleotide <=> Nicotinate. Nicotinate D-ribonucleotide + Diphosphate + ADP + Orthophosphate <=> Nicotinate + 5-Phospho-alpha-D-ribose 1-diphosphate + ATP + H2O + H+ (R01724, EC 6.3.4.21). Catalysed by nicotinate phosphoribosyltransferase: pncB (G2583_1166).
  Nicotinate D-ribonucleotide => Nicotinate D-ribonucleoside. Nicotinate D-ribonucleotide + H2O <=> Nicotinate D-ribonucleoside + Orthophosphate (R03346, EC 3.1.3.5). Catalysed by 5'-nucleotidase: nagD (G2583_0836); 5'/3'-nucleotidase: surE (G2583_3392); 5'-nucleotidase / UDP-sugar diphosphatase: ushA (G2583_0592).
  Nicotinate D-ribonucleoside <=> Nicotinate. Nicotinate D-ribonucleoside + Orthophosphate <=> Nicotinate + alpha-D-Ribose 1-phosphate + H+ (R02295, EC 2.4.2.1). Catalysed by purine-nucleoside phosphorylase: deoD (G2583_5244).
  Deamino-NAD+ => Nicotinate D-ribonucleotide. Deamino-NAD+ + H2O <=> AMP + Nicotinate D-ribonucleotide (R03004, EC 3.6.1.22, 3.6.1.9). Catalysed by NAD+ diphosphatase: nudC (G2583_4814); nucleoside triphosphate diphosphatase: mazG (G2583_3433).
  Nicotinamide => Nicotinate. Nicotinamide + H2O <=> Nicotinate + Ammonia (R01268, EC 3.5.1.19). Catalysed by nicotinamidase/pyrazinamidase: pncA (G2583_2215).
  NAD+ => Nicotinamide D-ribonucleotide. NAD+ + H2O <=> AMP + Nicotinamide D-ribonucleotide (R00103, EC 3.6.1.22, 3.6.1.9). Catalysed by NAD+ diphosphatase: nudC; nucleoside triphosphate diphosphatase: mazG.
  Nicotinamide D-ribonucleotide <=> NAD+. ATP + Nicotinamide D-ribonucleotide <=> Diphosphate + NAD+ (R00137, EC 2.7.7.1, 2.7.7.18). Catalysed by nicotinate-nucleotide adenylyltransferase: nadD; HTH-type transcriptional regulator, transcriptional repressor of NAD biosynthesis genes: nadR.
  NAD+ => NADP+. ATP + NAD+ <=> ADP + NADP+ (R00104, EC 2.7.1.23). Catalysed by NAD+ kinase: nadK (G2583_3196).
  NAD+ <=> NADP+. NADPH + NAD+ <=> NADP+ + NADH (R00112, EC 1.6.1.1). Catalysed by NAD(P) transhydrogenase: sthA (G2583_4775).
  NAD+ => Nicotinamide. NAD+ + Histone N6-acetyl-L-lysine + H2O <=> Nicotinamide + Histone-L-lysine + O-Acetyl-ADP-ribose + H+ (R10633, EC 2.3.1.286). Catalysed by NAD-dependent protein deacetylase/lipoamidase: cobB (G2583_1380).
  NAD+ => Nicotinamide. NAD+ + Protein N6-acetyl-L-lysine + H2O <=> Nicotinamide + Protein lysine + O-Acetyl-ADP-ribose + H+ (R10634, EC 2.3.1.286). Catalysed by NAD-dependent protein deacetylase/lipoamidase: cobB.
  NAD+ <=> NADP+. NADPH + NAD+ + H+ <=> NADP+ + NADH + H+ (R13176, EC 7.1.1.1). Catalysed by proton-translocating NAD(P)+ transhydrogenase subunit alpha: pntA (G2583_1997); proton-translocating NAD(P)+ transhydrogenase subunit beta: pntB (G2583_1996).
  Nicotinamide D-ribonucleotide => Nicotinate D-ribonucleotide. Nicotinamide D-ribonucleotide + H2O <=> Nicotinate D-ribonucleotide + Ammonia (R02322, EC 3.5.1.42). Catalysed by nicotinamide-nucleotide amidase: ygaD (G2583_3348).
  Nicotinamide D-ribonucleotide => Nicotinamide-beta-riboside. Nicotinamide D-ribonucleotide + H2O <=> Nicotinamide-beta-riboside + Orthophosphate (R02323, EC 3.1.3.5). Catalysed by 5'-nucleotidase: nagD; 5'/3'-nucleotidase: surE; 5'-nucleotidase / UDP-sugar diphosphatase: ushA.
  Nicotinamide-beta-riboside <=> Nicotinamide. Nicotinamide-beta-riboside + Orthophosphate <=> Nicotinamide + alpha-D-Ribose 1-phosphate (R02294, EC 2.4.2.1). Catalysed by purine-nucleoside phosphorylase: deoD.
  Nicotinamide-beta-riboside => Nicotinamide D-ribonucleotide. ATP + Nicotinamide-beta-riboside <=> ADP + Nicotinamide D-ribonucleotide (R02324, EC 2.7.1.22). Catalysed by HTH-type transcriptional regulator, transcriptional repressor of NAD biosynthesis genes: nadR.

Modules complete in this genome
  NAD biosynthesis, aspartate => quinolinate => NAD (M00115)
